AGORA 1.03 Microbacterium oleivorans NBRC 103075: Exchange/demand reaction
Organism: Microbacterium oleivorans NBRC 103075
155 reactions and 112 genes.

- ATP + Water → ADP + proton + hydrogenphosphate in the cytosol. Demand for ATP, Cytosolic, no gene assigned.
- → DNA replication in the cytosol. DNA replication, encoded by g.241914.CDS.916 and g.241914.CDS.2483 and (g.241914.CDS.1593 or g.241914.CDS.92) and unknown gene and g.241914.CDS.1388 and g.241914.CDS.1111 and (g.241914.CDS.839 or g.241914.CDS.1938) and g.241914.CDS.261 and g.241914.CDS.554 and g.241914.CDS.833 and (g.241914.CDS.1428 or g.241914.CDS.1143 or g.241914.CDS.1639 or g.241914.CDS.279 or g.241914.CDS.1040 or g.241914.CDS.2574 or g.241914.CDS.1941 or g.241914.CDS.1270 or g.241914.CDS.1294) and unknown gene and g.241914.CDS.730 and g.241914.CDS.1567 and g.241914.CDS.190 and g.241914.CDS.2310 and g.241914.CDS.2681 and g.241914.CDS.2535 and g.241914.CDS.152 and g.241914.CDS.179 and g.241914.CDS.1013 and unknown gene and g.241914.CDS.557.
- → Protein biosynthesis in the cytosol. Protein biosynthesis, encoded by g.241914.CDS.295 and g.241914.CDS.104 and unknown gene and g.241914.CDS.2119 and g.241914.CDS.770 and g.241914.CDS.653 and g.241914.CDS.711 and unknown gene and g.241914.CDS.2038 and g.241914.CDS.519 and g.241914.CDS.2452 and g.241914.CDS.878 and g.241914.CDS.215 and g.241914.CDS.853 and g.241914.CDS.1224 and g.241914.CDS.684 and g.241914.CDS.402 and g.241914.CDS.382 and unknown gene and g.241914.CDS.115 and g.241914.CDS.1620 and g.241914.CDS.678 and g.241914.CDS.1166 and g.241914.CDS.2296 and g.241914.CDS.93 and g.241914.CDS.38 and g.241914.CDS.155 and g.241914.CDS.375 and g.241914.CDS.997 and g.241914.CDS.1916 and g.241914.CDS.159 and g.241914.CDS.91 and g.241914.CDS.748 and g.241914.CDS.897 and g.241914.CDS.577 and g.241914.CDS.2055 and g.241914.CDS.1053 and g.241914.CDS.564 and g.241914.CDS.2101 and g.241914.CDS.1536 and g.241914.CDS.641 and unknown gene and g.241914.CDS.675 and g.241914.CDS.758 and g.241914.CDS.368 and g.241914.CDS.265 and g.241914.CDS.743 and g.241914.CDS.1102 and g.241914.CDS.2514 and g.241914.CDS.246 and g.241914.CDS.873 and g.241914.CDS.1695 and g.241914.CDS.652 and g.241914.CDS.542 and (g.241914.CDS.904 or g.241914.CDS.1518) and g.241914.CDS.2550 and g.241914.CDS.698 and g.241914.CDS.2120 and g.241914.CDS.360 and g.241914.CDS.1610 and g.241914.CDS.53 and g.241914.CDS.797 and g.241914.CDS.263 and g.241914.CDS.1655 and g.241914.CDS.760 and g.241914.CDS.606 and g.241914.CDS.247 and g.241914.CDS.1221 and g.241914.CDS.565 and g.241914.CDS.1215 and g.241914.CDS.2117 and (g.241914.CDS.332 or g.241914.CDS.31) and g.241914.CDS.681 and g.241914.CDS.1056 and unknown gene and g.241914.CDS.2077 and g.241914.CDS.876.
- → RNA transcription in the cytosol. RNA transcription, encoded by g.241914.CDS.219 and unknown genes and g.241914.CDS.437 and g.241914.CDS.1832 and g.241914.CDS.112 and g.241914.CDS.708 and g.241914.CDS.563 and unknown gene and g.241914.CDS.167 and unknown genes and g.241914.CDS.1869.
Boundary reactions, cytosol, leaves the system: 2-(Hydroxymethyl)phenol; 5-Methylthio-D-ribose; L-homocysteine.
Boundary reactions, cytosol, both ways: 4,5-dihydroxy-2,3-pentanedione; Produced biomass.
Boundary reactions, extracellular space, both ways: (S)-propane-1,2-diol; meso-2,6-Diaminoheptanedioate; L-dopa; 3-methyl-2-oxopentanoate; 4-Aminobenzoate; 4-hydroxybenzoate; 5-hydroxy-L-tryptophan; L-cysteate(1-); acetate; acetaldehyde; N-acetyl-D-glucosamine; L-alanine; L-alanyl-L-aspartate; L-alanyl-L-glutamine; L-alanyl-L-glutamate; L-alanylglycine; L-alanyl-L-histidine; L-alanyl-L-leucine; L-alanyl-L-threonine; L-arabinose; Arabinotriose; Arbutin; L-argininium(1+); L-asparagine; arsenite; arsenate; L-aspartate(1-); Biotin; butanesulfonate; calcium(2+); Cadmium; cellobiose; L-cysteinylglycine; Choline; Chloride; carbon dioxide; Co2+; Cu2+; L-cysteine; Deoxycytidine; dopaminium(1+); 2-deoxy-D-ribose; ethanesulfonate; Fe2+; Fe3+; Formate; D-Fructose; Fumarate; D-Galactose; galactitol; D-Glucosamine; glycolaldehyde; D-glucose; D-gluconate; L-glutamine; L-glutamate(1-); Glycine; Glycyl-L-asparagine; Glycyl-L-aspartate; glycine betaine; Glycerol; Glycerol 3-phosphate; Gly-Cys; Glycyl-L-glutamine; Glycyl-L-glutamate; Glycylleucine; Glycyl-L-methionine; Glycylphenylalanine; Glycylproline; Glycyl-L-tyrosine; Guanine; proton; Water; hexanesulfonate; Hg2+; L-histidine; histamium; Hypoxanthine; L-isoleucine; Isethionic acid; potassium; (R)-lactate; (S)-lactate; Lactose; L-leucine; L-lysinium(1+); (S)-malate(2-); Maltose; Maltohexaose; maltotriose; D-Mannose; mannotriose (beta-1,4); Melibiose; D-Methionine; L-methionine; L-methionyl-L-alanine; L-methionine-R-sulfoxide; L-Methionine Sulfoxide; magnesium; Mn2+; D-Mannitol; 3-(n-Morpholino)Propanesulfonic Acid; methanesulfonate; Sodium; Nicotinate; Ammonium; NMN; O2; octadecanoate (n-C18:0); Ornithine; Lead; L-phenylalanine; Protoheme; hydrogenphosphate; propionate; Diphosphate; L-proline; Pyridoxamine; Pyridoxal; Pyridoxine; pyruvate; D-ribose; L-Rhamnose; Salicin; D-glucitol; L-serine; sulfate; Spermidine; serotonin(1+); Stachyose; Succinate; Sucrose; sulfoacetate; Taurine; Thiamin; L-threonine; Trehalose; L-tryptophan; tryptaminium; thiosulfate(2-); tyraminium; L-tyrosine; uracil; L-valine; aldehydo-D-xylose; Zinc.